One subsystem of Pseudomonas_aeruginosa_BLD15_1_SEED_model (liaochen1988/Source_code_for_Pseudomonas_Metabolomics_Paper), a genome-scale metabolic model of Pseudomonas aeruginosa: 18 reactions and 14 genes.
The model file names no subsystems; reactions are grouped by the subsystem or pathway that their identifiers have in BiGG, VMH, KEGG or MetaCyc, so a group may be only a fragment of its pathway.

reaction | equation | compartment | EC | gene rule | PMID
phosphoenolpyruvate D arabinose 5 phosphate C 1 carboxyvinyltransferase phosphate hydrolysing 2 carboxy 2 oxoethyl forming | H2O + Phosphoenolpyruvate + D-Arabinose5-phosphate => Phosphate + 3-Deoxy-D-manno-octulosonate8-phosphate | cytosol_0 | 2.5.1.55, 4.1.2.16 | fig|287.6641.peg.1456 | -
3-Deoxy-D-manno-octulosonate-8-phosphate 8-phosphohydrolase | H2O + 3-Deoxy-D-manno-octulosonate8-phosphate => Phosphate + KDO | cytosol_0 | 3.1.3.45 | fig|287.6641.peg.5341 | -
CTP:3-deoxy-D-manno-octulosonate cytidylyltransferase | CTP + KDO => PPi + H+ + CMP-KDO | cytosol_0 | 2.7.7.38 | fig|287.6641.peg.2182 or (fig|287.6641.peg.3005 or fig|287.6641.peg.1441) | -
CMP 3 deoxy D manno oct 2 ulosonate lipid IVA 3 deoxy D manno oct 2 ulosonate transferase | Lipid IV(A) + CMP-KDO => H+ + KDO-lipid IV(A) + CMP | cytosol_0 | 2.4.99.12 | unknown gene | -
CMP 3 deoxy D manno oct 2 ulosonate KDO lipid IVA 3 deoxy D manno oct 2 ulosonate transferase | CMP-KDO + KDO-lipid IV(A) => kdo2-lipid iva + H+ + CMP | cytosol_0 | 2.4.99.13 | unknown gene | -
Endotoxin Synthesis (lauroyl transferase) | kdo2-lipid iva + Dodecanoyl-ACP => Lauroyl-KDO2-lipid IV(A) + ACP | cytosol_0 | 2.3.1.-, 2.3.1.241 | fig|287.6641.peg.1870 or fig|287.6641.peg.11 | -
Endotoxin Synthesis (myristoyl transferase) | Myristoyl-ACP + Lauroyl-KDO2-lipid IV(A) => ACP + kdo2-lipid a | cytosol_0 | 2.3.1.- | unknown gene | -
3 Hydroxytetradecanoly acyl carrier protein UDP N acetyl glucosamine 3 O 3 hydroxytetradecanoyltransferase | UDP-N-acetylglucosamine + H+ + HMA => UDP-3-O-(beta-hydroxymyristoyl)-N-acetylglucosamine + ACP | cytosol_0 | 2.3.1.129 | fig|287.6641.peg.1448 | -
UDP 3 O 3R 3 hydroxymyristoyl N acetylglucosamine amidohydrolase | H2O + UDP-3-O-(beta-hydroxymyristoyl)-N-acetylglucosamine <=> Acetate + UDP-3-O-(beta-hydroxymyristoyl)-D-glucosamine | cytosol_0 | 3.5.1.108 | fig|287.6641.peg.5287 | -
3R 3 hydroxymyristoyl acyl carrier protein UDP 3 O 3R 3 hydroxymyristoyl alpha D glucosamine N acetyltransferase | UDP-3-O-(beta-hydroxymyristoyl)-D-glucosamine + HMA => UDP-2,3-bis(3-hydroxytetradecanoyl)glucosamine + ACP | cytosol_0 | 2.3.1.191 | fig|287.6641.peg.1446 | -
UDP 2 3 bis3 hydroxytetradecanoylglucosamine 2 3 bis 3 hydroxytetradecanoyl alpha D glucosaminyl 1 phosphate 2 3 bis3 hydroxytetradecanoyl glucosaminyltransferase | UDP-2,3-bis(3-hydroxytetradecanoyl)glucosamine + Lipid X <=> UDP + Lipid A disaccharide | cytosol_0 | 2.4.1.182 | fig|287.6641.peg.1449 | -
ATP 2 3 2 3 tetrakis3 hydroxytetradecanoyl D glucosaminyl beta D 1 6 glucosaminyl alpha phosphate 4 O phosphotransferase | ATP + Lipid A disaccharide <=> ADP + H+ + Lipid IV(A) | cytosol_0 | 2.7.1.130 | fig|287.6641.peg.2180 | -
UDP 2 3 bis3R 3 hydroxymyristoyl alpha D glucosamine 2 3 bis3R 3 hydroxymyristoyl beta D glucosaminyl 1 phosphate phosphohydrolase | H2O + UDP-2,3-bis(3-hydroxytetradecanoyl)glucosamine => 2 H+ + UMP + Lipid X | cytosol_0 | 3.6.1.54 | fig|287.6641.peg.3942 | -
D glycero beta D manno heptose 7 phosphate aldose ketose isomerase | Sedoheptulose7-phosphate => D-Glycero-D-manno-heptose7-phosphate | cytosol_0 | 5.3.1.28 | unknown gene | -
ATP D glycero beta D manno heptose 7 phosphate 1 phosphotransferase | ATP + D-Glycero-D-manno-heptose7-phosphate => ADP + D-Glycero-D-manno-heptose1-7-bisphosphate + H+ | cytosol_0 | 2.7.1.167 | unknown gene | -
D glycero beta D manno heptose 1 7 bisphosphate 7 phosphohydrolase | D-Glycero-D-manno-heptose1-7-bisphosphate + H2O => Phosphate + D-Glycero-D-manno-heptose1-phosphate | cytosol_0 | 3.1.3.82 | unknown gene | -
ATP D glycero beta D manno heptose 1 phosphate adenylyltransferase | ATP + D-Glycero-D-manno-heptose1-phosphate => PPi + ADP-D-glycero-D-manno-heptose | cytosol_0 | 2.7.7.70 | unknown gene | -
ADP-D-glycero-D-manno-heptose 6-epimerase | ADP-D-glycero-D-manno-heptose <=> ADP-L-glycero-D-manno-heptose | cytosol_0 | 5.1.3.20 | fig|287.6641.peg.1765 | -

Genes: fig|287.6641.peg.2180, fig|287.6641.peg.1456, fig|287.6641.peg.5341, fig|287.6641.peg.1449, fig|287.6641.peg.1446, fig|287.6641.peg.5287, fig|287.6641.peg.2182, fig|287.6641.peg.3005, fig|287.6641.peg.1441, fig|287.6641.peg.1870, fig|287.6641.peg.11, fig|287.6641.peg.1448, fig|287.6641.peg.3942, fig|287.6641.peg.1765

Subsystem: Lipopolysaccharide biosynthesis